# Nitrogen metabolism - Sulfolobus acidocaldarius Ron12/I
KEGG pathway sacr00910
Organism: Sulfolobus acidocaldarius Ron12/I (Prokaryotes > Archaea > Thermoproteota > Sulfolobus)
The steps and any description are KEGG's general ones. This genome's genes are matched to them by orthology.
Only part of this genome's gene assignments is listed here.
Class: Metabolism > Energy metabolism

[Reactions]
Ammonia => L-Glutamine. ATP + L-Glutamate + Ammonia <=> ADP + Orthophosphate + L-Glutamine (R00253, EC 6.3.1.2). Catalysed by glutamine synthetase: SacRon12I_02715, SacRon12I_07195, SacRon12I_10675.
L-Glutamate <=> Ammonia. L-Glutamate + NAD+ + H2O <=> 2-Oxoglutarate + Ammonia + NADH + H+ (R00243, EC 1.4.1.2). Catalysed by glutamate dehydrogenase: SacRon12I_00740.
